Cardiolipin Biosynthesis CL(i-13:0/18:2(9Z,11Z)/a-13:0/i-24:0) (SMP0054973, PW055881)

Organism: Homo sapiens
Category: Disease

Description:
Cardiolipin (CL) is an important component of the inner mitochondrial membrane where it constitutes about 20% of the total lipid composition. It is essential for the optimal function of numerous enzymes that are involved in mitochondrial energy metabolism. (Wikipedia) Cardiolipin biosynthesis occurs mainly in the mitochondria, but there also exists an alternative synthesis route for CDP-diacylglycerol that takes place in the endoplasmic reticulum. This second route may supplement this pathway. All membrane-localized enzymes are coloured dark green in the image. First, dihydroxyacetone phosphate (or glycerone phosphate) from glycolysis is used by the cytosolic enzyme glycerol-3-phosphate dehydrogenase [NAD(+)] to synthesize sn-glycerol 3-phosphate. Second, the mitochondrial outer membrane enzyme glycerol-3-phosphate acyltransferase esterifies an acyl-group to the sn-1 position of sn-glycerol 3-phosphate to form 1-acyl-sn-glycerol 3-phosphate (lysophosphatidic acid or LPA). Third, the enzyme 1-acyl-sn-glycerol-3-phosphate acyltransferase converts LPA into phosphatidic acid (PA or 1,2-diacyl-sn-glycerol 3-phosphate) by esterifying an acyl-group to the sn-2 position of the glycerol backbone. PA is then transferred to the inner mitochondrial membrane to continue cardiolipin synthesis. Fourth, magnesium-dependent phosphatidate cytidylyltransferase catalyzes the conversion of PA into CDP-diacylglycerol. Fifth, CDP-diacylglycerol--glycerol-3-phosphate 3-phosphatidyltransferase synthesizes phosphatidylglycerophosphate (PGP). Sixth, phosphatidylglycerophosphatase and protein-tyrosine phosphatase dephosphorylates PGP to form phosphatidylglycerol (PG). Last, cardiolipin synthase catalyzes the synthesis of cardiolipin by transferring a phosphatidyl group from a second CDP-diacylglycerol to PG. It requires a divalent metal cation cofactor. Newly synthesized cardiolipins undergo remodeling, a process carried out by the enzyme tafazzin. A mutated tafazzin gene disrupts this post-synthetic remodeling and causes Barth syndrome (BTHS), an X-linked human disease (PMID: 16973164). BTHS patients seem to lack acyl specificity and consequently, many potential cardiolipin species can exist (PMID: 16226238).

Reactions:
1. NADH + Dihydroxyacetone phosphate + Hydrogen Ion => NAD + Glycerol 3-phosphate; enzyme: Glycerol-3-phosphate dehydrogenase [NAD(+)], cytoplasmic (GPD1)
2. Isotridecanoyl-CoA + Glycerol 3-phosphate => Coenzyme A + LPA(i-13:0/0:0); enzyme: Glycerol-3-phosphate acyltransferase 1, mitochondrial (GPAM)
3. LPA(i-13:0/0:0) + (9Z,11Z)-Octadecadienoyl-CoA => PA(i-13:0/18:2(9Z,11Z)) + Coenzyme A; enzyme: 1-acyl-sn-glycerol-3-phosphate acyltransferase epsilon (AGPAT5)
4. PA(i-13:0/18:2(9Z,11Z)) + Cytidine triphosphate => CDP-DG(i-13:0/18:2(9Z,11Z)) + Pyrophosphate; enzyme: Phosphatidate cytidylyltransferase 2 (CDS2); EC 2.7.7.41
5. CDP-DG(i-13:0/18:2(9Z,11Z)) + Glycerol 3-phosphate => Cytidine monophosphate + PGP(i-13:0/18:2(9Z,11Z)); enzyme: CDP-diacylglycerol--glycerol-3-phosphate 3-phosphatidyltransferase, mitochondrial (PGS1); EC 2.7.8.5
6. Water + PGP(i-13:0/18:2(9Z,11Z)) => PG(i-13:0/18:2(9Z,11Z)) + Phosphate; enzyme: Phosphatidylglycerophosphatase and protein-tyrosine phosphatase 1 (PTPMT1)
7. PG(i-13:0/18:2(9Z,11Z)) + CDP-DG(a-13:0/i-24:0) => Cytidine monophosphate + CL(i-13:0/18:2(9Z,11Z)/a-13:0/i-24:0); enzyme: Cardiolipin synthase (CRLS1)

Linked pathways:
Glycolysis via Dihydroxyacetone phosphate

Proteins:
Phosphatidate cytidylyltransferase 2 (CDS2, O95674); Cardiolipin synthase (CRLS1, Q9UJA2); CDP-diacylglycerol--glycerol-3-phosphate 3-phosphatidyltransferase, mitochondrial (PGS1, Q32NB8); Glycerol-3-phosphate acyltransferase 1, mitochondrial (GPAM, Q9HCL2); Glycerol-3-phosphate dehydrogenase [NAD(+)], cytoplasmic (GPD1, P21695); Phosphatidylglycerophosphatase and protein-tyrosine phosphatase 1 (PTPMT1, Q8WUK0); 1-acyl-sn-glycerol-3-phosphate acyltransferase epsilon (AGPAT5, Q9NUQ2)

Metabolites:
(9Z,11Z)-Octadecadienoyl-CoA; CDP-DG(a-13:0/i-24:0); CDP-DG(i-13:0/18:2(9Z,11Z)); CL(i-13:0/18:2(9Z,11Z)/a-13:0/i-24:0); Coenzyme A; Cytidine monophosphate; Cytidine triphosphate; Dihydroxyacetone phosphate; Glycerol 3-phosphate; Hydrogen Ion; Isotridecanoyl-CoA; LPA(i-13:0/0:0); NAD; NADH; PA(i-13:0/18:2(9Z,11Z)); PG(i-13:0/18:2(9Z,11Z)); PGP(i-13:0/18:2(9Z,11Z)); Phosphate; Pyrophosphate; Water

References:
PMID 16678169, PMID 21173190, PMID 22409430, PMID 18238778, PMID 16460752, PMID 24549054, PMID 7772607, PMID 14702039, PMID 17974005